One subsystem of Mycobacterium_tuberculosis_SEED_model (slillington/Mtb_inhibition), a genome-scale metabolic model of Mycobacterium tuberculosis: 7 reactions and 12 genes.
The model file names no subsystems; reactions are grouped by the subsystem or pathway that their identifiers have in BiGG, VMH, KEGG or MetaCyc, so a group may be only a fragment of its pathway.

reaction | equation | compartment | EC | gene rule | PMID
maltose glucohydrolase | H2O + Maltose -> 2 D-Glucose | cytosol_0 | 3.2.1.20 | WP_003917325.1 or BKU49_RS03375 | -
alpha,alpha-Trehalose glucohydrolase | H2O + TRHL <-> 2 D-Glucose | cytosol_0 | 3.2.1.28 | WP_003913344.1 or BKU49_RS12570 | -
Maltose alpha-D-glucosylmutase | Maltose <-> TRHL | cytosol_0 | 5.4.99.16 | WP_003407578.1 or BKU49_RS07865 | -
ATP alpha D glucose 1 phosphate adenylyltransferase | ATP + Glucose-1-phosphate <-> PPi + ADPglucose | cytosol_0 | 2.7.7.27 | unknown gene and (WP_003406249.1 or BKU49_RS06405) | -
cellobiose glucohydrolase | H2O + CELB -> 2 beta-D-Glucose | cytosol_0 | 3.2.1.21 | BKU49_RS00980 or WP_003401122.1 | -
UDPglucuronate 4-epimerase | UDPglucuronate <-> UDPgalacturonate | cytosol_0 | 5.1.3.6 | BKU49_RS06985 or WP_003900316.1 | -
cellobiose glucohydrolase | H2O + CELB -> 2 D-Glucose | cytosol_0 | 3.2.1.21, 3.2.1.74 | BKU49_RS00980 or WP_003401122.1 | -

Subsystem: Starch and sucrose metabolism